formaldehyde oxidation I in an organism or community that the file does not name
Subsystem of myb71 (jotech/gapseq), a genome-scale metabolic model of an organism or community that the file does not name. It holds 9 reactions and 5 genes.

- D-glucose-6-phosphate <-> D-fructose-6-phosphate in the cytosol. D-glucose-6-phosphate aldose-ketose-isomerase (EC 5.3.1.9), encoded by MYb71_1_305.
- beta-D-Glucose 6-phosphate <-> D-fructose-6-phosphate in the cytosol. beta-D-Glucose 6-phosphate ketol-isomerase (EC 5.3.1.9), encoded by MYb71_1_305.
- NADP + D-glucose-6-phosphate <-> H+ + NADPH + 6-phospho-D-glucono-1-5-lactone in the cytosol. D-glucose-6-phosphate:NADP+ 1-oxidoreductase (EC 1.1.1.49), encoded by MYb71_2_834.
- H2O + 6-phospho-D-glucono-1-5-lactone -> H+ + 6-Phospho-D-gluconate in the cytosol. 6-Phospho-D-glucono-1,5-lactone lactonohydrolase (EC 3.1.1.31), encoded by MYb71_2_833.
- NAD + 6-Phospho-D-gluconate -> CO2 + NADH + D-Ribulose5-phosphate in the cytosol. rxn11040 (EC 4.3.1.12), encoded by MYb71_1_1933 or MYb71_2_577.
- NADP + beta-D-Glucose 6-phosphate <-> H+ + NADPH + 6-phospho-D-glucono-1-5-lactone in the cytosol. beta-D-Glucose-6-phosphate:NADP+ 1-oxoreductase (EC 1.1.1.49), encoded by MYb71_2_834.
- NADP + 6-O-phosphonato-alpha-D-glucopyranose <-> H+ + NADPH + 6-phospho-D-glucono-1-5-lactone in the cytosol. D-glucose-6-phosphate:NADP+ 1-oxidoreductase (EC 1.1.1.49), encoded by MYb71_2_834.
- D-glucose-6-phosphate <-> beta-D-Glucose 6-phosphate in the cytosol. alpha-D-Glucose 6-phosphate ketol-isomerase (EC 5.3.1.9), encoded by MYb71_1_305.
- 6-O-phosphonato-alpha-D-glucopyranose <-> 6-O-phosphonato-beta-D-fructofuranose in the cytosol. alpha-D-Glucose 6-phosphate ketol-isomerase (EC 5.3.1.9), encoded by MYb71_1_305.

Genes: MYb71_1_305, MYb71_2_834, MYb71_2_833, MYb71_1_1933, MYb71_2_577